Pentose phosphate pathway in Homo sapiens
Subsystem of blankName (saracardoso/Metabolic_Models), a genome-scale metabolic model of Homo sapiens. It holds 29 reactions and 29 genes.

1. MAR04351, EC 5.3.1.6
   ribose-5-phosphate -> ribulose-5-phosphate  (endoplasmic reticulum)
   Genes: RPIA
   Evidence: PMID 14690456, 14988808, 15234337, 2843500 Closed in the default model.

2. MAR04354, EC 5.4.2.2, 5.4.2.7
   ribose-1-phosphate <-> ribose-5-phosphate  (cytosol)
   Genes: PGM1 or PGM2
   Evidence: PMID 14953458, 3023765, 5769188, 8050998

3. MAR04052, EC 2.7.6.1
   ATP + ribose-5-phosphate -> AMP + H+ + PRPP  (cytosol)
   Genes: PRPS2 or PRPS1 or PRPS1L1
   Evidence: PMID 11101685, 7572345 Closed in the default model.

4. MAR04350, EC 2.7.1.15
   ADP + H+ + ribose-5-phosphate <-> ATP + ribose  (cytosol)
   Genes: BABAM2 or RBKS
   Evidence: PMID 13295274, 17618002

5. MAR04841, EC 1.2.1.5
   H+ + NADH + ribose <-> NAD+ + ribitol  (cytosol)
   Genes: ALDH3B1 or ALDH3A1 or ALDH3B2 or ALDH1A3
   Evidence: PMID 15234337

6. MAR04352, EC 5.3.1.6
   ribose-5-phosphate -> ribulose-5-phosphate  (cytosol)
   Genes: RPIA
   Evidence: PMID 14690456, 14988808, 15234337, 2843500 Closed in the default model.

7. Ribulose 5-Phosphate 3-Epimerase, EC 5.1.3.1
   2 ribulose-5-phosphate <-> 2 D-xylulose-5-phosphate  (cytosol)
   Genes: RPE
   Evidence: PMID 4382012, 13575411

8. MAR04404, EC 2.2.1.1
   D-xylulose-5-phosphate + erythrose-4-phosphate <-> fructose-6-phosphate + GAP  (cytosol)
   Genes: TKTL1 or TKTL2 or TKT
   Evidence: PMID 234468, 2495942, 2843500, 3089282, 5141430, 7115375, 7154948, 9924800

9. MAR04565, EC 2.2.1.2
   GAP + sedoheptulose-7-phosphate <-> erythrose-4-phosphate + fructose-6-phosphate  (cytosol)
   Genes: TALDO1
   Evidence: PMID 8549825

10. MAR04398, EC 4.1.2.4
   2-deoxy-D-ribose-5-phosphate <-> acetaldehyde + GAP  (cytosol)
   Genes: DERA
   Evidence: PMID 4989681, 9226884

11. MAR04501, EC 2.2.1.1
   D-xylulose-5-phosphate + ribose-5-phosphate <-> GAP + sedoheptulose-7-phosphate  (cytosol)
   Genes: TKTL1 or TKTL2 or TKT
   Evidence: PMID 13385248, 2495942

12. MAR04567, EC 2.7.1.11
   ADP + H+ + sedoheptulose-1,7-bisphosphate <-> ATP + sedoheptulose-7-phosphate  (cytosol)
   Genes: PFKP or PFKL or PFKM
   Evidence: PMID 4084320, 4272358

13. MAR04568, EC 2.7.1.11
   H+ + sedoheptulose-1,7-bisphosphate + UDP <-> sedoheptulose-7-phosphate + UTP  (cytosol)
   Genes: PFKP or PFKL or PFKM
   Evidence: PMID 11945275

14. MAR04477, EC 5.1.3.1
   D-xylulose-5-phosphate -> ribulose-5-phosphate  (cytosol)
   Genes: RPE or RPEL1
   Evidence: PMID 15234337, 234468, 2843500 Closed in the default model.

15. MAR04710, EC 5.4.2.7
   2-deoxy-D-ribose-1-phosphate <-> 2-deoxy-D-ribose-5-phosphate  (cytosol)
   Genes: PGM2 or ST20
   Evidence: PMID 3023765

16. MAR08074, EC 2.7.1.15
   ATP + deoxyribose -> 2-deoxy-D-ribose-5-phosphate + ADP + H+  (cytosol)
   Genes: BABAM2 or RBKS Closed in the default model.

17. L-Arabinitol 4-Dehydrogenase, EC 3.1.1.4
   NAD+ + D-Arabitol <-> H+ + L-xylulose + NADH  (cytosol)
   Evidence: PMID 16435225

18. Hydrolysis of Glycylphenylalanine
   H2O + Glycyl-Phenylalanine -> glycine + phenylalanine  (cytosol) Closed in the default model.

19. MAR04304, EC 1.1.1.49
   glucose-6-phosphate + NADP+ -> glucono-1,5-lactone-6-phosphate + H+ + NADPH  (endoplasmic reticulum)
   Genes: G6PD
   Evidence: PMID 15774558, 16756494, 2753047, 4169027

20. MAR04623, EC 3.1.1.31
   glucono-1,5-lactone-6-phosphate + H2O -> 6-phospho-D-gluconate + H+  (endoplasmic reticulum)
   Genes: H6PD or PGLS
   Evidence: PMID 3858849, 3932573, 6852020, 971315

21. MAR04473, EC 1.1.1.44
   6-phospho-D-gluconate + NADP+ -> CO2 + NADPH + ribulose-5-phosphate  (endoplasmic reticulum)
   Genes: PGD
   Evidence: PMID 12398160, 1504088, 15558954, 16756494, 2753047, 3943305, 6212636, 7194116, 7225115, 7623792

22. MAR08653, EC 3.1.1.31
   glucono-1,5-lactone-6-phosphate + H+ + NADH <-> glucose-6-phosphate + NAD+  (endoplasmic reticulum)
   Genes: H6PD or PGLS

23. MAR04306, EC 1.1.1.49
   glucono-1,5-lactone-6-phosphate + H+ + NADPH -> glucose-6-phosphate + NADP+  (cytosol)
   Genes: G6PD
   Evidence: PMID 15774558, 16756494, 2753047, 4169027 Closed in the default model.

24. Glucose 6-Phosphate Dehydrogenase
   3 glucose-6-phosphate + 3 NADP+ -> 3 glucono-1,5-lactone-6-phosphate + 3 H+ + 3 NADPH  (cytosol)
   Genes: G6PD
   Evidence: PMID 4382012, 13575411

25. MAR04625, EC 3.1.1.31
   glucono-1,5-lactone-6-phosphate + H2O -> 6-phospho-D-gluconate + H+  (cytosol)
   Genes: H6PD or PGLS
   Evidence: PMID 3858849, 3932573, 6852020, 971315

26. MAR04474, EC 1.1.1.44
   6-phospho-D-gluconate + NADP+ -> CO2 + NADPH + ribulose-5-phosphate  (cytosol)
   Genes: PGD
   Evidence: PMID 12398160, 1504088, 15558954, 16756494, 2753047, 3943305, 6212636, 7194116, 7225115, 7623792

27. MAR04476, EC 2.3.1.57
   6-phospho-D-gluconate + ADP + H+ <-> ATP + D-gluconic acid  (cytosol)
   Genes: SAT1 or SAT2
   Evidence: PMID 10978316

28. Phosphogluconate Dehydrogenase, EC 1.1.1.44
   3 6-phospho-D-gluconate + 3 NADP+ -> 3 CO2 + 3 NADPH + 3 ribulose-5-phosphate  (cytosol)
   Genes: PGD
   Evidence: PMID 4382012, 13575411

29. 6-Phosphogluconolactonase, EC 3.1.1.31
   3 glucono-1,5-lactone-6-phosphate + 3 H2O -> 3 6-phospho-D-gluconate + 3 H+  (cytosol)
   Genes: PGLS
   Evidence: PMID 4382012, 13575411